# Cardiolipin Biosynthesis CL(18:1(9Z)/16:1(9Z)/16:0/22:6(4Z,7Z,10Z,13Z,16Z,19Z)) (SMP0652129)

Organism: Rattus norvegicus
Category: Metabolite Pathway / Metabolic
Propagated by homology from SMP0214247

## Summary
Cardiolipin (CL) is an important component of the inner mitochondrial membrane where it constitutes about 20% of the total lipid composition. It is essential for the optimal function of numerous enzymes that are involved in mitochondrial energy metabolism (Wikipedia). Cardiolipin biosynthesis occurs mainly in the mitochondria, but there also exists an alternative synthesis route for CDP-diacylglycerol that takes place in the endoplasmic reticulum. This second route may supplement this pathway. All membrane-localized enzymes are coloured dark green in the image. First, dihydroxyacetone phosphate (or glycerone phosphate) from glycolysis is used by the cytosolic enzyme glycerol-3-phosphate dehydrogenase [NAD(+)] to synthesize sn-glycerol 3-phosphate. Second, the mitochondrial outer membrane enzyme glycerol-3-phosphate acyltransferase esterifies an acyl-group to the sn-1 position of sn-glycerol 3-phosphate to form 1-acyl-sn-glycerol 3-phosphate (lysophosphatidic acid or LPA). Third, the enzyme 1-acyl-sn-glycerol-3-phosphate acyltransferase converts LPA into phosphatidic acid (PA or 1,2-diacyl-sn-glycerol 3-phosphate) by esterifying an acyl-group to the sn-2 position of the glycerol backbone. PA is then transferred to the inner mitochondrial membrane to continue cardiolipin synthesis. Fourth, magnesium-dependent phosphatidate cytidylyltransferase catalyzes the conversion of PA into CDP-diacylglycerol. Fifth, CDP-diacylglycerol--glycerol-3-phosphate 3-phosphatidyltransferase synthesizes phosphatidylglycerophosphate (PGP). Sixth, phosphatidylglycerophosphatase and protein-tyrosine phosphatase dephosphorylates PGP to form phosphatidylglycerol (PG). Last, cardiolipin synthase catalyzes the synthesis of cardiolipin by transferring a phosphatidyl group from a second CDP-diacylglycerol to PG. It requires a divalent metal cation cofactor.

## References
PMID 15057822, PMID 22673903, PMID 15489334, PMID 15632090